One subsystem of Lactobacillus plantarum strain LZ95 (Tjmoutinho/Lactobacillus), a genome-scale metabolic model of Lactiplantibacillus plantarum: 10 reactions and 15 genes.
The model file names no subsystems; reactions are grouped by the subsystem or pathway that their identifiers have in BiGG, VMH, KEGG or MetaCyc, so a group may be only a fragment of its pathway.

1. ATP:alpha-D-glucose-1-phosphate adenylyltransferase, EC 2.7.7.27
   ATP + Glucose-1-phosphate <=> PPi + ADPglucose  (cytosol)
   Genes: 1590_._175_._peg_._20 and 1590_._175_._peg_._21

2. alpha,alpha-Trehalose:orthophosphate beta-D-glucosyltransferase, EC 2.4.1.64
   Phosphate + TRHL <=> D-Glucose + beta-D-Glucose 1-phosphate  (cytosol)
   Genes: 1590_._175_._peg_._158 or 1590_._175_._peg_._1889

3. Maltose:phosphate 1-beta-D-glucosyltransferase, EC 2.4.1.8
   Phosphate + Maltose <=> D-Glucose + beta-D-Glucose 1-phosphate  (cytosol)
   Genes: 1590_._175_._peg_._158 or 1590_._175_._peg_._1889

4. alpha,alpha-Trehalose-6-phosphate phosphoglucohydrolase, EC 3.2.1.122, 3.2.1.93
   H2O + Trehalose 6-phosphate <=> D-Glucose + D-glucose-6-phosphate  (cytosol)
   Genes: 1590_._175_._peg_._1371 or 1590_._175_._peg_._228

5. Maltodextrin glucosidase (maltotriose), EC 2.4.1.8, 3.2.1.20
   H2O + Amylotriose <=> D-Glucose + Maltose  (cytosol)
   Genes: 1590_._175_._peg_._151 or 1590_._175_._peg_._165 or 1590_._175_._peg_._168

6. maltose glucohydrolase, EC 3.2.1.20
   H2O + Maltose => 2 D-Glucose  (cytosol)
   Genes: (1590_._175_._peg_._151 or 1590_._175_._peg_._165 or 1590_._175_._peg_._168) or 1590_._175_._peg_._3039 or 1590_._175_._peg_._3139

7. beta-D-Glucose 1-phosphate 1,6-phosphomutase, EC 5.4.2.6
   beta-D-Glucose 1-phosphate <=> beta-D-Glucose 6-phosphate  (cytosol)
   Genes: (1590_._175_._peg_._29 or 1590_._175_._peg_._57) or (1590_._175_._peg_._29 or 1590_._175_._peg_._57)

8. cellobiose glucohydrolase, EC 3.2.1.21
   H2O + CELB => 2 beta-D-Glucose  (cytosol)
   Genes: 1590_._175_._peg_._3137

9. 3-phospho-D-glyceroyl-phosphate:alpha-D-glucose-1-phosphate 6-phosphotransferase, EC 2.7.1.106
   H+ + Glucose-1-phosphate + 1,3-Bisphospho-D-glycerate <=> 3-Phosphoglycerate + alpha-D-glucose-1,6-biphosphate  (cytosol)
   Genes: 1590_._175_._peg_._1747

10. cellobiose glucohydrolase, EC 3.2.1.21, 3.2.1.74
   H2O + CELB => 2 D-Glucose  (cytosol)
   Genes: 1590_._175_._peg_._3137

Genes: 1590_._175_._peg_._151, 1590_._175_._peg_._165, 1590_._175_._peg_._168, 1590_._175_._peg_._3039, 1590_._175_._peg_._3139, 1590_._175_._peg_._20, 1590_._175_._peg_._21, 1590_._175_._peg_._158, 1590_._175_._peg_._1889, 1590_._175_._peg_._3137, 1590_._175_._peg_._1747, 1590_._175_._peg_._29, 1590_._175_._peg_._57, 1590_._175_._peg_._1371, 1590_._175_._peg_._228

Subsystem: Starch and sucrose metabolism